L_lactis_3A (DriesClose/Validation-PaRMMoSaHN): coumarins biosynthesis (engineered)
Organism: an organism or community that the file does not name
3 reactions and 2 genes.

1. S-Adenosyl-L-methionine:caffeoyl-CoA 3-O-methyltransferase (rxn01426_c0), EC 2.1.1.104
   S-Adenosyl-L-methionine + Caffeoyl-CoA <=> H+ + S-Adenosyl-homocysteine + Feruloyl-CoA  (cytosol)
   Genes: EABAIN_09330

2. S-adenosyl-L-methionine:caffeoyl-CoA 3-O-methyltransferase (rxn04432_c0), EC 2.1.1.104
   S-Adenosyl-L-methionine + 5-Hydroxyferuloyl-CoA <=> 2 H+ + S-Adenosyl-homocysteine + Sinapoyl-CoA  (cytosol)
   Genes: EABAIN_09330

3. Ferulate:CoA ligase (AMP-forming) (rxn01571_c0), EC 6.2.1.34
   ATP + CoA + Ferulate => PPi + H+ + AMP + Feruloyl-CoA  (cytosol)
   Genes: EABAIN_03965